# Cardiolipin Biosynthesis CL(18:2(9Z,11Z)/16:0/20:4(5Z,8Z,11Z,14Z)/18:2(9Z,12Z)) (SMP0293999)

Organism: Mus musculus
Category: Metabolite Pathway / Metabolic

## Summary
Cardiolipin (CL) is an important component of the inner mitochondrial membrane where it constitutes about 20% of the total lipid composition. It is essential for the optimal function of numerous enzymes that are involved in mitochondrial energy metabolism (Wikipedia). Cardiolipin biosynthesis occurs mainly in the mitochondria, but there also exists an alternative synthesis route for CDP-diacylglycerol that takes place in the endoplasmic reticulum. This second route may supplement this pathway. All membrane-localized enzymes are coloured dark green in the image. First, dihydroxyacetone phosphate (or glycerone phosphate) from glycolysis is used by the cytosolic enzyme glycerol-3-phosphate dehydrogenase [NAD(+)] to synthesize sn-glycerol 3-phosphate. Second, the mitochondrial outer membrane enzyme glycerol-3-phosphate acyltransferase esterifies an acyl-group to the sn-1 position of sn-glycerol 3-phosphate to form 1-acyl-sn-glycerol 3-phosphate (lysophosphatidic acid or LPA). Third, the enzyme 1-acyl-sn-glycerol-3-phosphate acyltransferase converts LPA into phosphatidic acid (PA or 1,2-diacyl-sn-glycerol 3-phosphate) by esterifying an acyl-group to the sn-2 position of the glycerol backbone. PA is then transferred to the inner mitochondrial membrane to continue cardiolipin synthesis. Fourth, magnesium-dependent phosphatidate cytidylyltransferase catalyzes the conversion of PA into CDP-diacylglycerol. Fifth, CDP-diacylglycerol--glycerol-3-phosphate 3-phosphatidyltransferase synthesizes phosphatidylglycerophosphate (PGP). Sixth, phosphatidylglycerophosphatase and protein-tyrosine phosphatase dephosphorylates PGP to form phosphatidylglycerol (PG). Last, cardiolipin synthase catalyzes the synthesis of cardiolipin by transferring a phosphatidyl group from a second CDP-diacylglycerol to PG. It requires a divalent metal cation cofactor.

## Proteins
Glycerol-3-phosphate dehydrogenase [NAD(+)], cytoplasmic (Gpd1, P13707); Glycerol-3-phosphate dehydrogenase [NAD(+)], cytoplasmic (Gpd1, Q5DTS5); 1-Acyl-sn-glycerol-3-phosphate acyltransferase epsilon (Agpat5, Q9D1E8); 1-acyl-sn-glycerol-3-phosphate acyltransferase epsilon (Agpat5, Q8CGN6); Phosphatidate cytidylyltransferase 2 (Cds2, Q99L43); Phosphatidate cytidylyltransferase 2 (Cds2, Q6NSU1); CDP-diacylglycerol--glycerol-3-phosphate 3-phosphatidyltransferase, mitochondrial (Pgs1, Q8BHF7); CDP-diacylglycerol--glycerol-3-phosphate 3-phosphatidyltransferase, mitochondrial (Pgs1, Q8R4R7); Phosphatidylglycerophosphatase and protein-tyrosine phosphatase 1 (Ptpmt1, Q66GT5); Phosphatidylglycerophosphatase and protein-tyrosine phosphatase 1 (Ptpmt1, Q9D622); Glycerol-3-phosphate acyltransferase; Cardiolipin synthase

## Genes in the diagram
Gpam, Crls1

## Metabolites
(9Z,11Z)-Octadecadienoyl-CoA; CDP-DG(20:4(5Z,8Z,11Z,14Z)/18:2(9Z,12Z)); Coenzyme A; Cytidine monophosphate; Cytidine triphosphate; Dihydroxyacetone phosphate; Glycerol 3-phosphate; Hydrogen Ion; NAD; NADH; PG(16:0/16:0); Phosphate; Pyrophosphate; Water

## Reactions among these elements
1. Dihydroxyacetone phosphate + NADH => Glycerol 3-phosphate + NAD; enzyme: Glycerol-3-phosphate dehydrogenase [NAD(+)], cytoplasmic (Gpd1)

## References
PMID 3027100, PMID 3755721, PMID 3015943, PMID 1721057, PMID 16682971, PMID 16141072